Generic genome-scale metabolic model of Homo sapiens (QuantitativeBiology/ai-hackathon-humangem): Miscellaneous
Organism: Homo sapiens
81 reactions and 104 genes.

reaction | equation | compartment | EC | gene rule | PMID
thioredoxin-disulfide reductase (NADPH) (ubiquinone) | H+ + NADPH + ubiquinone → NADP+ + ubiquinol | cytosol | 1.8.1.9 | CBR1 or NQO1 | 12435734, 7005231, 8577704, 8999974, 16569397
NAD(P)H quinone dehydrogenase (ubiquinone) | H+ + NADH + ubiquinone → NAD+ + ubiquinol | cytosol | 1.8.1.9 | NQO1 | 12435734, 8577704, 8999974, 9271353
stearoyl-CoA desaturase (ferrocytochrome B5) | 2 ferrocytochrome B5 + 2 H+ + O2 + palmitoyl-CoA → 2 ferricytochrome B5 + 2 H2O + palmitoleoyl-CoA | cytosol | 1.14.19.1 | SCD or SCD5 | 15907797, 17530838, 18286258
stearoyl-CoA desaturase (ferrocytochrome B5) | 2 ferrocytochrome B5 + 2 H+ + O2 + stearoyl-CoA → 2 ferricytochrome B5 + 2 H2O + oleoyl-CoA | cytosol | 1.14.19.1 | SCD or SCD5 | 15907797, 17530838, 18286258
alkaline phosphatase, biomineralization associated | 6-[(1S,2R)-1,2-dihydroxy-3-triphosphooxypropyl]-7,8-dihydropterin + 3 H2O ⇌ dihydroneopterin + 2 H+ + 3 Pi | extracellular | 3.1.3.1 | ALPL | 1730777
3, 4-Dihydroxymandelaldehyde:NAD+ Oxidoreductase Tyrosine Metabolism | 3,4-dihydroxymandelaldehyde + H2O + NAD+ ⇌ 3,4-dihydroxymandelate + 2 H+ + NADH | mitochondria | 1.2.1.5 | ALDH3B1 or ALDH3A1 or ALDH3B2 or ALDH1A3 | 10424772, 11958479, 3466164
3, 4-Dihydroxymandelaldehyde:NADP+ Oxidoreductase Tyrosine Metabolism | 3,4-dihydroxymandelaldehyde + H2O + NADP+ → 3,4-dihydroxymandelate + 2 H+ + NADPH | mitochondria | 1.2.1.5 | ALDH3B1 or ALDH3A1 or ALDH3B2 | 11790142, 12604221
3-Methoxy-4-Hydroxyphenylacetaldehyde:NAD+ Oxidoreductase Tyrosine Metabolism | 3-methoxy-4-hydroxyphenylacetaldehyde + H2O + NAD+ ⇌ 2 H+ + homovanillate + NADH | mitochondria | 1.2.1.5 | ALDH3B1 or ALDH3A1 or ALDH3B2 or ALDH1A3 | 17379813, 18621017
3-Methoxy-4-Hydroxyphenylacetaldehyde:NADP+ Oxidoreductase Tyrosine Metabolism | 3-methoxy-4-hydroxyphenylacetaldehyde + H2O + NADP+ → 2 H+ + homovanillate + NADPH | mitochondria | 1.2.1.5 | ALDH3B1 or ALDH3A1 or ALDH3B2 | 1898068
3-Methoxy-4-Hydroxyphenylglycolaldehyde:NAD+ Oxidoreductase Tyrosine Metabolism | 3-methoxy-4-hydroxyphenylglycolaldehyde + H2O + NAD+ ⇌ 2 H+ + NADH + vanillylmandelate | mitochondria | 1.2.1.5 | ALDH3B1 or ALDH3A1 or ALDH3B2 or ALDH1A3 | 17379813, 18621017
3-Methoxy-4-Hydroxyphenylglycolaldehyde:NADP+ Oxidoreductase Tyrosine Metabolism | 3-methoxy-4-hydroxyphenylglycolaldehyde + H2O + NADP+ → 2 H+ + NADPH + vanillylmandelate | mitochondria | 1.2.1.5 | ALDH3B1 or ALDH3A1 or ALDH3B2 | 17379813, 18621017
Uroporphyrinogen I Carboxy-Lyase | 4 H+ + uroporphyrinogen I ⇌ 4 CO2 + coproporphyrinogen I | extracellular | 4.1.1.37 | UROD | 17360334
Sterol O-Acyltransferase | (2E)-hexadecenoyl-CoA + cholesterol → cholesterol-ester-palmn + CoA | endoplasmic reticulum | 2.3.1.26 | SOAT1 or SOAT2 | 2760547, 7822296, 9242919
Glycerol-3-Phosphate 1-O-Acyltransferase | (2E)-hexadecenoyl-CoA + sn-glycerol-3-phosphate → 1-acylglycerol-3P-palmn + CoA | cytosol | 2.3.1.15 | GPAT3 or GPAT4 | 12573444, 17170135, 17389595
galactosidase beta (GM1) | GM1 + H2O → galactose + GM2 | extracellular | 3.2.1.23 | GLB1 | 12133002, 4475632, 5810070
2-Deoxyuridine 5-Diphosphate:Oxidized-Thioredoxin 2-Oxidoreductase | dADP + H2O + oxidized thioredoxin → ADP + thioredoxin | mitochondria | 1.17.4.1 | (RRM2B and TXN2 and RRM1 and RRM2) or (RRM2B and TXN and RRM1 and RRM2) | 5553404, 5671058
2-Deoxyuridine 5-Diphosphate:Oxidized-Thioredoxin 2-Oxidoreductase | dGDP + H2O + oxidized thioredoxin → GDP + thioredoxin | mitochondria | 1.17.4.1 | (RRM2B and TXN2 and RRM1 and RRM2) or (RRM2B and TXN and RRM1 and RRM2) | 5553404, 5671058
long-chain-acyl-CoA dehydrogenase | gamma-linolenoyl-CoA + 4 H+ + 2 malonyl-CoA + 2 NADPH + 2 O2 → 4 CO2 + 2 CoA + dihomo-gamma-linolenoyl-CoA + 2 H2O + 2 NADP+ | endoplasmic reticulum | 2.3.1.86 | - | -
Dihydrolipoyl Dehydrogenase | H+ + H2O2 + thiocyanate ⇌ H2O + hypothiocyanite | extracellular | 1.8.1.4 | LPO | 11013238, 9665099
Dihydrolipoyl Dehydrogenase | H+ + H2O2 + thiocyanate ⇌ H2O + hypothiocyanite | lysosome | 1.8.1.4 | MPO or PRDX6 | 11013238, 9665099
angiotensin I converting enzyme (beta-casomorphin) | beta-casomorphin + H2O ⇌ beta-casomorphin (1-6) + isoleucine | extracellular | 3.4.17.23 | ACE2 | 10969042, 11815627
angiotensin I converting enzyme (neocasomorphin) | H2O + neocasomorphin ⇌ isoleucine + neocasomorphin (1-5) | extracellular | 3.1.6.2 | ACE2 | 10969042, 11815627
angiotensin I converting enzyme (apelin-13) | apelin-13 + H2O ⇌ apelin-(1-12) + phenylalanine | extracellular | 3.4.17.23 | ACE2 | 10969042, 11384769, 11815627
Chymase | 2 H2O + kinetensin ⇌ kinetensin 1-7 + leucine + phenylalanine | extracellular | 3.4.21.39 | CMA1 | 1800960
Carboxypeptidase A | H2O + kinetensin ⇌ kinetensin 1-8 + leucine | extracellular | 3.4.17.1 | CPA1 or CPA2 or CPA5 or CPA6 | 1800960
Carboxypeptidase A | H2O + neuromedin N ⇌ leucine + neuromedin N(1-4) | extracellular | 3.4.17.1 | CPA1 or CPA2 or CPA5 or CPA6 | 1309362
Peroxidase | 3 H2O2 + 2 cyanosulfurous acid anion → 6 H+ + 2 H2O + 2 sulfite + 2 Cyanate | cytosol | 1.11.1.7 | TPO or PRDX6 | 11013238
Peroxidase | 3 H2O2 + 2 cyanosulfurous acid anion → 6 H+ + 2 H2O + 2 sulfite + 2 Cyanate | extracellular | 1.11.1.7 | LPO | 11013238
Peroxidase | 3 H2O2 + 2 cyanosulfurous acid anion → 6 H+ + 2 H2O + 2 sulfite + 2 Cyanate | lysosome | 1.11.1.7 | MPO or PRDX6 | 11013238
Peroxidase | 3 H2O2 + 2 cyanosulfurous acid anion → 6 H+ + 2 H2O + 2 sulfite + 2 Cyanate | nucleus | 1.11.1.7 | MPO | 11013238
Neurolysin | H2O + neurotensin ⇌ neurotensin 1-10 + neurotensin 11-13 | mitochondria | 3.4.24.16 | NLN | 11284698, 8869556, 9257187
Thimet Oligopeptidase | 2 H2O + Dynorphin B ⇌ dynorphin A-(1-5) + Dynorphin B (10-13) + Dynorphin B (6-9) | cytosol | 3.4.24.15 | - | 11284698, 8373360
2',3'-Cyclic-Nucleotide 3'-Phosphodiesterase | 2,3-cyclic-UMP + H2O ⇌ 3-UMP + H+ | extracellular | 3.1.4.37 | CNP | 12225906
Steroid 21-Monooxygenase | allopregnanolone + H+ + NADH + O2 → 21-hydroxyallopregnanolone + H2O + NAD+ | endoplasmic reticulum | 1.14.14.16 | CYP21A2 | 12376740
8-Dehydrocholesterol hydroxylation | H+ + NADH + O2 + 8-Dehydrocholesterol → H2O + NAD+ + 27Alpha-Hydroxy-8-Dehydrocholesterol | cytosol | - | - | 11254748, 12581873
cytochrome P450 (8-Dehydrocholesterol) | H+ + NADH + O2 + 8-Dehydrocholesterol → H2O + NAD+ + 27Alpha-Hydroxy-8-Dehydrocholesterol | mitochondria | 1.14.15.15 | CYP27A1 | 11254748, 12581873
Tripeptidyl-Peptidase I | H2O + neuromedin B ⇌ neuromedin B(1-3) + neuromedin B(4-10) | lysosome | 3.4.14.9 | TPP1 | 12038963
Glucuronosyltransferase | 3-carboxy-alpha-chromanol + UDP-glucuronate → alpha-CEHC-glucuronide + UDP | endoplasmic reticulum | 2.4.1.17 | UGT2B10 or UGT2B28 or UGT2B4 or UGT1A6 or UGT2B7 or UGT2B15 or UGT2B17 or UGT2B11 or UGT1A5 or UGT1A9 or UGT1A1 or UGT1A10 or UGT1A3 or UGT1A7 or UGT1A4 | 10191290
Glucuronosyltransferase | gamma-carboxyethyl-hydroxychroman + UDP-glucuronate → gamma-CEHC-glucuronide + UDP | endoplasmic reticulum | 2.4.1.17 | UGT2B10 or UGT2B28 or UGT2B4 or UGT1A6 or UGT2B7 or UGT2B15 or UGT2B17 or UGT2B11 or UGT1A5 or UGT1A9 or UGT1A1 or UGT1A10 or UGT1A3 or UGT1A7 or UGT1A4 | 10191290
glutathione transferase (5-Ht-Moduline) | H2O + 5-Ht-Moduline ⇌ L-Leucyl-L-Serine + L-Alanyl-L-Leucine | cytosol | 2.5.1.18 | - | 10440096
Peptidyl-Dipeptidase A | H2O + N-acetyl-seryl-aspartyl-lysyl-proline ⇌ lysyl-proline + N-acetyl-seryl-aspartate | extracellular | 3.4.15.1 | ACE2 or ACE | 11244003
Quinine 3-Monooxygenase | H+ + NADPH + O2 + Diazepam → formaldehyde + H2O + NADP+ + Nordazepam | cytosol | 1.14.14.55 | - | 9586962
Quinine 3-Monooxygenase | H+ + NADPH + O2 + Diazepam → formaldehyde + H2O + NADP+ + Nordazepam | endoplasmic reticulum | 1.14.14.55 | CYP3A4 | 9586962
Peroxidase | chloride + H+ + H2O2 ⇌ H2O + hypochlorite | extracellular | 1.11.1.7 | LPO | 10753880
Peroxidase | H+ + hypochlorite + nitrite ⇌ H2O + nitryl-chloride | extracellular | 1.11.1.7 | LPO | 9450756
Peroxidase | chloride + H+ + H2O2 ⇌ H2O + hypochlorite | lysosome | 1.11.1.7 | MPO or PRDX6 | 10753880
Peroxidase | H+ + hypochlorite + nitrite ⇌ H2O + nitryl-chloride | lysosome | 1.11.1.7 | MPO or PRDX6 | 9450756
Peroxidase | chloride + H+ + H2O2 ⇌ H2O + hypochlorite | nucleus | 1.11.1.7 | MPO | 10753880
Peroxidase | H+ + hypochlorite + nitrite ⇌ H2O + nitryl-chloride | nucleus | 1.11.1.7 | MPO | 9450756
Beta-Glucuronidase | gamma-CEHC-glucuronide + H2O ⇌ gamma-carboxyethyl-hydroxychroman + glucuronate + H+ | extracellular | 3.2.1.31 | KL | 10191290
Beta-Glucuronidase | alpha-CEHC-glucuronide + H2O ⇌ 3-carboxy-alpha-chromanol + glucuronate + H+ | extracellular | 3.2.1.31 | KL | 10191290, 10690708, 11087858, 11818531
Beta-Glucuronidase | gamma-CEHC-glucuronide + H2O ⇌ gamma-carboxyethyl-hydroxychroman + glucuronate + H+ | lysosome | 3.2.1.31 | GUSB | 10191290
Beta-Glucuronidase | alpha-CEHC-glucuronide + H2O ⇌ 3-carboxy-alpha-chromanol + glucuronate + H+ | lysosome | 3.2.1.31 | GUSB | 10191290, 10690708, 11087858, 11818531
Glucuronosyltransferase | UDP-glucuronate + 2-Hydroxyamino-3,8-Dimethylimidazo[4,5-F]Quinoxaline → H+ + UDP + 2-Hydroxyamino-Meiqx-N2-(Beta-1-Glucosiduronyl)-2-Hydroxyamino-3,8-Dimethylimidazo[4,5-F]Quinoxaline | cytosol | 2.4.1.17 | UGT1A1 | 10537291
Glucuronosyltransferase | UDP-glucuronate + 2-Hydroxyamino-3,8-Dimethylimidazo[4,5-F]Quinoxaline → H+ + UDP + 2-Hydroxyamino-Meiqx-N2-(Beta-1-Glucosiduronyl)-2-Hydroxyamino-3,8-Dimethylimidazo[4,5-F]Quinoxaline | endoplasmic reticulum | 2.4.1.17 | UGT2B10 or UGT2B28 or UGT2B4 or UGT1A6 or UGT2B7 or UGT2B15 or UGT2B17 or UGT2B11 or UGT1A5 or UGT1A9 or UGT1A1 or UGT1A10 or UGT1A3 or UGT1A7 or UGT1A4 | 10537291
DHA to 10-peroxy-docosahexaenoate conversion | 3 DHA + 5 H+ + 5 O2- → 3 10-peroxy-docosahexaenoate + 4 H2O | cytosol | - | - | 10694406
leukotriene-B4 20-monooxygenase (3-(methylthio)propionic acid) | 3-(methylthio)propionic acid ⇌ Acrylate + Methanethiol | cytosol | 1.14.14.94 | - | 479166
carbonate hydro-lyase (carbon-dioxide-forming) | CO2 + H2O ⇌ H+ + HCO3- | cytosol | 4.2.1.1 | CA2 or CA1 or CA3 or CA7 or CA13 | -
methanol:hydrogen-peroxide oxidoreductase | H2O2 + methanol → formaldehyde + 2 H2O | cytosol | 1.11.1.6, 1.11.1.7 | PRDX6 or EPX or CAT or PXDN or LPO | 12054464
methanol:NAD+ oxidoreductase | methanol + NAD+ → formaldehyde + H+ + NADH | cytosol | 1.1.1.244 | ADHFE1 or ADH6 or ADH1A or ADH7 or ADH1B or ADH5 or ADH4 or ADH1C | -
NH4+ to H+ conversion | NH4+ ⇌ H+ + NH3 | cytosol | - | - | -
NH4+ to H+ conversion | NH4+ ⇌ H+ + NH3 | extracellular | - | - | -
Triphosphate phosphohydrolase | H2O + triphosphate → H+ + Pi + PPi | cytosol | 3.6.1.25 | - | 11278456
carbonate hydro-lyase (carbon-dioxide-forming) | CO2 + H2O ⇌ H+ + HCO3- | extracellular | 4.2.1.1 | CA12 or CA2 or CA9 or CA14 or CA6 or CA4 | 10938543, 11493685, 12713833, 12747791, 14640555, 17259996, 17504134, 17826101, 7011879, 7672338
Ferredoxin:NADP+ oxidoreductase | H+ + NADP+ + 2 reduced ferredoxin ⇌ NADPH + 2 oxidized ferredoxin | mitochondria | 1.18.1.2 | FDXR | -
diphosphate phosphohydrolase | H2O + PPi → H+ + 2 Pi | nucleus | 3.6.1.1 | LHPP or PPA2 or PRUNE1 or PPA1 | -
Triphosphate phosphohydrolase | H2O + triphosphate → H+ + Pi + PPi | mitochondria | - | - | -
peroxidase (methanol) | H2O2 + methanol → formaldehyde + 2 H2O | lysosome | 1.11.1.7, 1.11.1.8, 1.11.2.2 | MPO or PRDX6 or EPX or LPO | -
oxidized dithiothreitol to dithiothreitol conversion | oxidized dithiothreitol + 3-hydroxy-2-methyl-3-phytyl-2,3-dihydronaphthoquinone → dithiothreitol + 2,3-epoxy-2,3-dihydro-2-methyl-3-phytyl-1,4-naphthoquinone | cytosol | - | - | -
P-Cresol Sulfate Formation from P-Cresol | PAPS + P-Cresol → PAP + P-Cresol Sulfate | cytosol | 2.8.2.1 | SULT1A1 | 19667173, 22306194
Indoxyl Formation from Indole | H2O + NADP+ + Indole → 2 H+ + NADPH + Indoxyl | cytosol | 1.14.14.1 | CYP2E1 | 11808865, 12064372, 21343587
Indoxyl Sulfate Formation from Indoxyl | PAPS + Indoxyl → PAP + Indoxyl Sulfate | cytosol | 2.8.2.1 | SULT1A1 | 11808865, 12064372, 21343587
Band Membrane Protein-Methyltransferase | SAM + Band Membrane Protein (Universal, Erythrocyte --> 2.1,3,4.1) ⇌ H+ + SAH + Band Membrane Protein (Methylated, Universal, Erythrocyte -> 2.1,3,4.1) | cytosol | - | - | 21749716
Oxaloacetate Decarboxylase | H+ + OAA → CO2 + pyruvate | cytosol | 4.1.1.112 | FAHD1 | 25575590
Transport of De-Fuc Form of Pa6, Lysosomal | de-Fuc form of PA6 (wo peptide linkage) [cytosol] ⇌ de-Fuc form of PA6 (wo peptide linkage) [lysosome] | several | - | - | -
MAR20110 | H+ + OAA → CO2 + pyruvate | mitochondria | 4.1.1.112 | FAHD1 | 25575590
MAR20111 | acetyl-CoA + glyoxalate + H2O → CoA + H+ + malate | mitochondria | 2.3.3.9 | CLYBL | 24334609
MAR20014 | FADH2 + O2 → FAD + H2O2 | peroxisome | - | ACOX1 or ACOX2 or ACOX3 or DAO or DDO or NOS2 or PAOX or PIPOX or XDH | 30378035
MAR20167 | ubiquinone [mitochondria] + FMNH2 [cytosol] ⇌ FMN [cytosol] + ubiquinol [mitochondria] | several | 1.3.5.2 | DHODH | 34428349
Reduction of alpha-tocopheryl quinone by Complex III | alpha-tocopheryl quinone [cytosol] + 2 ferricytochrome C [mitochondria] + 2 H+ [mitochondria] + 2 ubiquinol [mitochondria] → alpha-tocopheryl hydroquinone [cytosol] + 2 ferrocytochrome C [mitochondria] + 4 H+ [inner mitochondria] + 2 ubiquinone [mitochondria] | several | 7.1.1.8 | UQCRC1 and UQCR11 and UQCRC2 and UQCRB and UQCRQ and UQCRFS1 and UQCRH and CYC1 and UQCR10 and MT-CYB | 16569397
Reduction of alpha-tocopheryl quinone by NADH in cytosol | alpha-tocopheryl quinone + H+ + NADH → alpha-tocopheryl hydroquinone + NAD+ | cytosol | 1.6.5.2 | NQO1 | 9271353

Genes: CBR1, NQO1, SCD, SCD5, ALPL, ALDH3B1, ALDH3A1, ALDH3B2, ALDH1A3, UROD, SOAT1, SOAT2, GPAT3, GPAT4, GLB1, RRM2B, TXN2, RRM1, RRM2, TXN, LPO, MPO, PRDX6, ACE2, TPO, NLN, CNP, CYP21A2, CYP27A1, CMA1, CPA1, CPA2, CPA5, CPA6, TPP1, UGT2B10, UGT2B28, UGT2B4, UGT1A6, UGT2B7, UGT2B15, UGT2B17, UGT2B11, UGT1A5, UGT1A9, UGT1A1, UGT1A10, UGT1A3, UGT1A7, UGT1A4, ACE, CYP3A4, KL, GUSB, CA2, CA1, CA3, CA7, CA13, EPX, CAT, PXDN, ADHFE1, ADH6, ADH1A, ADH7, ADH1B, ADH5, ADH4, ADH1C, CA12, CA9, CA14, CA6, CA4, FDXR, LHPP, PPA2, PRUNE1, PPA1, SULT1A1, CYP2E1, FAHD1, CLYBL, ACOX1, ACOX2, ACOX3, DAO, DDO, NOS2, PAOX, PIPOX, XDH, DHODH, UQCRC1, UQCR11, UQCRC2, UQCRB, UQCRQ, UQCRFS1, UQCRH, CYC1, UQCR10, MT-CYB